One subsystem of Phycisphaera-mikurensis (paromita98/RECONSTRUCTION-OF-GENOME-SCALE-METABOLIC-MODEL), a genome-scale metabolic model of Phycisphaera mikurensis: 5 reactions and 2 genes.

- H2O + O2 + L-Aspartate → H2O2 + NH3 + Oxaloacetate in the cytosol. L-Aspartic acid:oxygen oxidoreductase (deaminating) (EC 1.4.3.16), encoded by NC_017080_1_2702036_2700579.
- O2 + L-Aspartate → H+ + H2O2 + Iminoaspartate in the cytosol. L-aspartate:oxygen oxidoreductase (EC 1.4.3.16), encoded by NC_017080_1_2702036_2700579.
- Iminoaspartate + Glycerone-phosphate → 2 H2O + Phosphate + Quinolinate in the cytosol. glycerone phosphate:iminosuccinate alkyltransferase (cyclizing) (EC 2.5.1.72), encoded by NC_017080_1_3388940_3387825.
- H+ + PRPP + Quinolinate → CO2 + PPi + Nicotinate ribonucleotide in the cytosol. Nicotinate-nucleotide:pyrophosphate phosphoribosyltransferase (carboxylating) (EC 2.4.2.19), no gene assigned.
- L-Aspartate + Fumarate → H+ + Succinate + Iminoaspartate in the cytosol. L-aspartate : fumarate oxidoreductase (deaminating) (EC 1.4.3.16), encoded by NC_017080_1_2702036_2700579.

Subsystem: nicotine biosynthesis